# Cardiolipin Biosynthesis CL(a-13:0/a-13:0/a-21:0/a-13:0) (SMP0043716, PW044620)

Organism: Homo sapiens
Category: Disease

## Summary
Cardiolipin (CL) is an important component of the inner mitochondrial membrane where it constitutes about 20% of the total lipid composition. It is essential for the optimal function of numerous enzymes that are involved in mitochondrial energy metabolism. (Wikipedia) Cardiolipin biosynthesis occurs mainly in the mitochondria, but there also exists an alternative synthesis route for CDP-diacylglycerol that takes place in the endoplasmic reticulum. This second route may supplement this pathway. All membrane-localized enzymes are coloured dark green in the image. First, dihydroxyacetone phosphate (or glycerone phosphate) from glycolysis is used by the cytosolic enzyme glycerol-3-phosphate dehydrogenase [NAD(+)] to synthesize sn-glycerol 3-phosphate. Second, the mitochondrial outer membrane enzyme glycerol-3-phosphate acyltransferase esterifies an acyl-group to the sn-1 position of sn-glycerol 3-phosphate to form 1-acyl-sn-glycerol 3-phosphate (lysophosphatidic acid or LPA). Third, the enzyme 1-acyl-sn-glycerol-3-phosphate acyltransferase converts LPA into phosphatidic acid (PA or 1,2-diacyl-sn-glycerol 3-phosphate) by esterifying an acyl-group to the sn-2 position of the glycerol backbone. PA is then transferred to the inner mitochondrial membrane to continue cardiolipin synthesis. Fourth, magnesium-dependent phosphatidate cytidylyltransferase catalyzes the conversion of PA into CDP-diacylglycerol. Fifth, CDP-diacylglycerol--glycerol-3-phosphate 3-phosphatidyltransferase synthesizes phosphatidylglycerophosphate (PGP). Sixth, phosphatidylglycerophosphatase and protein-tyrosine phosphatase dephosphorylates PGP to form phosphatidylglycerol (PG). Last, cardiolipin synthase catalyzes the synthesis of cardiolipin by transferring a phosphatidyl group from a second CDP-diacylglycerol to PG. It requires a divalent metal cation cofactor. Newly synthesized cardiolipins undergo remodeling, a process carried out by the enzyme tafazzin. A mutated tafazzin gene disrupts this post-synthetic remodeling and causes Barth syndrome (BTHS), an X-linked human disease (PMID: 16973164). BTHS patients seem to lack acyl specificity and consequently, many potential cardiolipin species can exist (PMID: 16226238).

## Reactions and transport
1. NADH + Dihydroxyacetone phosphate + Hydrogen Ion => NAD + Glycerol 3-phosphate; enzyme: Glycerol-3-phosphate dehydrogenase [NAD(+)], cytoplasmic (GPD1)
2. Anteisotridecanoyl-CoA + Glycerol 3-phosphate => Coenzyme A + LPA(a-13:0/0:0); enzyme: Glycerol-3-phosphate acyltransferase 1, mitochondrial (GPAM)
3. Anteisotridecanoyl-CoA + LPA(a-13:0/0:0) => Coenzyme A + PA(a-13:0/a-13:0); enzyme: 1-acyl-sn-glycerol-3-phosphate acyltransferase epsilon (AGPAT5)
4. Cytidine triphosphate + PA(a-13:0/a-13:0) => CDP-DG(a-13:0/a-13:0) + Pyrophosphate; enzyme: Phosphatidate cytidylyltransferase 2 (CDS2); EC 2.7.7.41
5. CDP-DG(a-13:0/a-13:0) + Glycerol 3-phosphate => Cytidine monophosphate + PGP(a-13:0/a-13:0); enzyme: CDP-diacylglycerol--glycerol-3-phosphate 3-phosphatidyltransferase, mitochondrial (PGS1); EC 2.7.8.5
6. Water + PGP(a-13:0/a-13:0) => Phosphate + PG(a-13:0/a-13:0); enzyme: Phosphatidylglycerophosphatase and protein-tyrosine phosphatase 1 (PTPMT1)
7. PG(a-13:0/a-13:0) + CDP-DG(a-21:0/a-13:0) => Cytidine monophosphate + CL(a-13:0/a-13:0/a-21:0/a-13:0); enzyme: Cardiolipin synthase (CRLS1)

## Linked pathways
Glycolysis via Dihydroxyacetone phosphate

## Proteins
Phosphatidate cytidylyltransferase 2 (CDS2, O95674); Cardiolipin synthase (CRLS1, Q9UJA2); CDP-diacylglycerol--glycerol-3-phosphate 3-phosphatidyltransferase, mitochondrial (PGS1, Q32NB8); Glycerol-3-phosphate acyltransferase 1, mitochondrial (GPAM, Q9HCL2); Glycerol-3-phosphate dehydrogenase [NAD(+)], cytoplasmic (GPD1, P21695); Phosphatidylglycerophosphatase and protein-tyrosine phosphatase 1 (PTPMT1, Q8WUK0); 1-acyl-sn-glycerol-3-phosphate acyltransferase epsilon (AGPAT5, Q9NUQ2)

## Metabolites
Anteisotridecanoyl-CoA; CDP-DG(a-13:0/a-13:0); CDP-DG(a-21:0/a-13:0); CL(a-13:0/a-13:0/a-21:0/a-13:0); Coenzyme A; Cytidine monophosphate; Cytidine triphosphate; Dihydroxyacetone phosphate; Glycerol 3-phosphate; Hydrogen Ion; LPA(a-13:0/0:0); NAD; NADH; PA(a-13:0/a-13:0); PG(a-13:0/a-13:0); PGP(a-13:0/a-13:0); Phosphate; Pyrophosphate; Water

## References
PMID 16678169, PMID 21173190, PMID 22409430, PMID 18238778, PMID 16460752, PMID 24549054, PMID 7772607, PMID 14702039, PMID 17974005